Phenylalanine metabolism in Bacteroides coprophilus DSM 18228
Subsystem of AGORA 1.03 Bacteroides coprophilus DSM 18228, a genome-scale metabolic model of Bacteroides coprophilus DSM 18228. It holds 11 reactions and 11 genes.

1. 3-deoxy-D-arabino-heptulosonate 7-phosphate synthetase (DDPA), EC 2.5.1.54
   D-Erythrose 4-phosphate + Water + Phosphoenolpyruvate => 2-Dehydro-3-deoxy-D-arabino-heptonate 7-phosphate + hydrogenphosphate  (cytosol)
   Genes: 547042.5.peg.2627

2. 3-dehydroquinate synthase (DHQS), EC 4.2.3.4
   2-Dehydro-3-deoxy-D-arabino-heptonate 7-phosphate => 3-Dehydroquinate + hydrogenphosphate  (cytosol)
   Genes: 547042.5.peg.1977

3. 3-dehydroquinate dehydratase, irreversible (DHQTi), EC 4.2.1.10
   3-Dehydroquinate => 3-Dehydroshikimate + Water  (cytosol)
   Genes: 547042.5.peg.1563

4. shikimate dehydrogenase (SHK3Dr), EC 1.1.1.25, 1.1.1.282
   3-Dehydroshikimate + proton + Nicotinamide adenine dinucleotide phosphate - reduced <=> Nicotinamide adenine dinucleotide phosphate + Shikimate  (cytosol)
   Genes: 547042.5.peg.1241

5. shikimate kinase (SHKK), EC 2.7.1.71
   ATP + Shikimate => ADP + proton + Shikimate 5-phosphate  (cytosol)
   Genes: 547042.5.peg.2145

6. 3-phosphoshikimate 1-carboxyvinyltransferase (PSCVT), EC 2.5.1.19
   Phosphoenolpyruvate + Shikimate 5-phosphate <=> 5-O-(1-Carboxyvinyl)-3-phosphoshikimate + hydrogenphosphate  (cytosol)
   Genes: 547042.5.peg.1982

7. chorismate synthase (CHORS), EC 4.2.3.5
   5-O-(1-Carboxyvinyl)-3-phosphoshikimate => chorismate + hydrogenphosphate  (cytosol)
   Genes: 547042.5.peg.2415 and 547042.5.peg.2416

8. chorismate mutase (CHORM), EC 5.4.99.5
   chorismate => Prephenate  (cytosol)
   Genes: 547042.5.peg.2627

9. L-arogenate:2-oxoglutarate aminotransferase (LARGNAT)
   L-Arogenate + Oxaloacetate <=> L-aspartate(1-) + Prephenate  (cytosol)
   Genes: 547042.5.peg.2628

10. prephenate dehydratase (PPNDH), EC 4.2.1.51, 4.2.1.91
   proton + Prephenate => carbon dioxide + Water + keto-phenylpyruvate  (cytosol)
   Genes: 547042.5.peg.2629

11. Phenylalanine Transaminase (PHETA1), EC 2.6.1.1, 2.6.1.5, 2.6.1.57
   2-Oxoglutarate + L-phenylalanine <=> L-glutamate(1-) + keto-phenylpyruvate  (cytosol)
   Genes: 547042.5.peg.967

Genes: 547042.5.peg.2627, 547042.5.peg.2415, 547042.5.peg.2416, 547042.5.peg.1977, 547042.5.peg.1563, 547042.5.peg.2628, 547042.5.peg.967, 547042.5.peg.2629, 547042.5.peg.1982, 547042.5.peg.1241, 547042.5.peg.2145